MetaCyc:assimilatory sulfate reduction II in an organism or community that the file does not name
Subsystem of Model Exported from COBRA Toolbox (emilpaulitz/PCM), a genome-scale metabolic model of an organism or community that the file does not name. It holds 7 reactions and 7 genes.

1. APS reductase, EC 1.8.4.9
   2 Glutathione + Adenosine 5-phosphosulfate + 1.40453 prot_G00383 -> Adenosine 5-monophosphate + 2 H+, proton + Sulfite + Glutathione disulfide  (chloroplast)
   Genes: ATN13_1G55310

2. ATP sulfurylase, EC 2.7.7.4
   Adenosine 5-triphosphate + H+, proton + Sulfate + 5.67206 prot_G00673 -> Diphosphate, Pyrophosphate + Adenosine 5-phosphosulfate  (chloroplast)
   Genes: ATN13_3G32150

3. APS reductase, EC 1.8.4.9
   2 Glutathione + Adenosine 5-phosphosulfate + 1.42963 prot_G01150 -> Adenosine 5-monophosphate + 2 H+, proton + Sulfite + Glutathione disulfide  (chloroplast)
   Genes: ATN13_4G14660

4. ATP sulfurylase, EC 2.7.7.4
   Adenosine 5-triphosphate + H+, proton + Sulfate + 5.7425 prot_G01164 -> Diphosphate, Pyrophosphate + Adenosine 5-phosphosulfate  (chloroplast)
   Genes: ATN13_4G21750

5. APS reductase, EC 1.8.4.9
   2 Glutathione + Adenosine 5-phosphosulfate + 1.40251 prot_G01042 -> Adenosine 5-monophosphate + 2 H+, proton + Sulfite + Glutathione disulfide  (chloroplast)
   Genes: ATN13_4G29020

6. ATP sulfurylase, EC 2.7.7.4
   Adenosine 5-triphosphate + H+, proton + Sulfate + 5.75487 prot_G01290 -> Diphosphate, Pyrophosphate + Adenosine 5-phosphosulfate  (chloroplast)
   Genes: ATN13_5G43310

7. SO3 reductase, EC 1.8.7.1
   7 H+, proton + Sulfite + 6 Reduced ferredoxin + 1.84182 prot_G01260 -> 3 H2O, water + 6 Oxidized ferredoxin + Hydrosulfide  (chloroplast)
   Genes: ATN13_5G13420

Genes: ATN13_1G55310, ATN13_4G14660, ATN13_4G29020, ATN13_3G32150, ATN13_4G21750, ATN13_5G43310, ATN13_5G13420